# Cardiolipin Biosynthesis CL(10:0/15:0/20:1(13Z)/25:1(11Z)) (SMP0004077, PW004875)

Organism: Saccharomyces cerevisiae
Category: Metabolite Pathway / Metabolic

## Summary
The biosynthesis of cardiolipin (CL) begins in the endoplasmic reticulum. Glycerone phosphate interacts with an NADPH resulting in the release of NADP and glycerol 3-phosphate. Glycerol 3-phosphate reacts with glycerol-3-phosphate O-acyltransferase resulting in the release of 1-acyl-sn-glycerol 3-phosphate (lysophosphatidic acid or LysoPA). The resulting compound reacts with an acyl-CoA via lysophosphatidate acyltransferase, resulting in the release of a phosphatidic acid (PA or 1,2-diacyl-sn-glycerol 3-phosphate). Phosphatidic acid is transported to the mitochondrial outer membrane. Once in, it gets transported into the mitochondrial inner membrane. The phosphatidic acid reacts with cytidine triphosphate through a phosphatidate cytidyltransferase resulting in the release of a CDP-diacylglycerol (CDP-DG). The resulting compound reacts with a glycerol 3-phosphate through a CDP-diacylglycerol-glycerol-3-phosphate 3-phosphatidyltransferase resulting in the release of cytidine monophosphate and phosphatidylglycerophosphate (PGP). PGP reacts with phosphatidylglycerophosphatase GEP4 resulting in the release of phosphatidylglycerol (PG). PG reacts with a CDP-DG through a cardiolipin synthase resulting in the release of CL and cytidine monophosphate. Cardiolipin remodelling begins with the removal of an acyl chain to form 1-monolysocardiolipin (1-MLCL) via the lipase Cld1p. This is followed by the enzyme Taz1p transferring an acyl chain from a phospholipid (e.g. phosphatidylcholine) to reform cardiolipin.

## Proteins
Glycerol-3-phosphate O-acyltransferase 2 (GPT2, P36148); Glycerol-3-phosphate O-acyltransferase 1 (SCT1, P32784); acyl-CoA:lyso-phospholipid acyltransferase (ALE1, Q08548); Probable 1-acyl-sn-glycerol-3-phosphate acyltransferase (SLC1, P33333); Lipase 4 (TGL4, P36165); Lysophosphatidic acid:oleoyl-CoA acyltransferase 1 (LOA1, Q06508); Lipase 5 (TGL5, Q12043); CDP-diacylglycerol--glycerol-3-phosphate 3-phosphatidyltransferase (PGS1, P25578); Phosphatidate cytidylyltransferase, mitochondrial (TAM41, P53230); Phosphatidylglycerophosphatase GEP4, mitochondrial (GEP4, P38812); Protein UPS1, mitochondrial (UPS1, Q05776); Mitochondrial distribution and morphology protein 34 (MDM34, P53083); Phosphatidate cytidylyltransferase (CDS1, P38221); Mitochondrial distribution and morphology protein 35 (MDM35, O60200); Maintenance of mitochondrial morphology protein 1 (MMM1, P41800); Mitochondrial distribution and morphology protein 10 (MDM10, P18409); Mitochondrial distribution and morphology protein 12 (MDM12, Q92328); Cardiolipin synthase (CMP-forming) (CRD1, Q07560); lipase Cldp1 (CENPK1137D_3078, N1P9W4); transacylase Taz1p (CENPK1137D_1833, N1NWI7)

## Metabolites
(2E)-Hexadecenoyl-CoA; 1-MLCL(0:0/10:0/15:0/20:1(13Z)); 1-palmitoylglycerol 3-phosphate; 2-MLCL(16:0/16:0/16:0/0:0); CDP-DG(10:0/15:0); CDP-DG(20:1(13Z)/25:1(11Z)); CL(10:0/15:0/20:1(13Z)/25:1(11Z)); Coenzyme A; Cytidine monophosphate; Cytidine triphosphate; Glycerol 3-phosphate; Glycerone phosphate; Hydrogen Ion; NADP; NADPH; PA(10:0/15:0); PG(16:0/16:0); PGP(16:0/16:0); Palmityl-CoA; Phosphate; Pyrophosphate; Water

## Reactions
1. Hydrogen Ion + Glycerone phosphate + NADPH => NADP + Glycerol 3-phosphate
2. (2E)-Hexadecenoyl-CoA + Glycerol 3-phosphate => Coenzyme A + 1-palmitoylglycerol 3-phosphate; catalysed by Glycerol-3-phosphate O-acyltransferase (GPT2, SCT1)
3. Palmityl-CoA + 1-palmitoylglycerol 3-phosphate => Coenzyme A + PA(10:0/15:0); catalysed by oleoyl-CoA: lysophosphatidate acyltransferase (LOA1, ALE1, TGL4, SLC1, TGL5)
4. Transport: PA(10:0/15:0) [Endoplasmic Reticulum] => PA(10:0/15:0) [Mitochondrial Outer Membrane]; transporter: ERMES COMPLEX (MMM1, MDM12, MDM10, MDM34)
5. Transport: PA(10:0/15:0) [Mitochondrial Outer Membrane] => PA(10:0/15:0) [Inner Membrane]; transporter: Ups1/Mdm35p heterodimer (UPS1, MDM35)
6. PA(10:0/15:0) + Cytidine triphosphate + Hydrogen Ion => CDP-DG(10:0/15:0) + Pyrophosphate; catalysed by Phosphatidate cytidylyltransferase (CDS1, TAM41); EC 2.7.7.41
7. CDP-DG(10:0/15:0) + Glycerol 3-phosphate => Cytidine monophosphate + PGP(16:0/16:0) + Hydrogen Ion; catalysed by CDP-diacylglycerol--glycerol-3-phosphate 3-phosphatidyltransferase (PGS1); EC 2.7.8.5
8. Water + PGP(16:0/16:0) => PG(16:0/16:0) + Phosphate; catalysed by Phosphatidylglycerophosphatase GEP4, mitochondrial (GEP4); EC 3.1.3.27
9. PG(16:0/16:0) + CDP-DG(20:1(13Z)/25:1(11Z)) => Cytidine monophosphate + Hydrogen Ion + CL(10:0/15:0/20:1(13Z)/25:1(11Z)); catalysed by Cardiolipin synthase (CMP-forming) (CRD1); EC 2.7.8.41
10. CL(10:0/15:0/20:1(13Z)/25:1(11Z)) => CL(10:0/15:0/20:1(13Z)/25:1(11Z)) (the change is not specified)
11. CL(10:0/15:0/20:1(13Z)/25:1(11Z)) => 1-MLCL(0:0/10:0/15:0/20:1(13Z)); catalysed by lipase Cldp1 (CENPK1137D_3078)
12. 1-MLCL(0:0/10:0/15:0/20:1(13Z)) => 2-MLCL(16:0/16:0/16:0/0:0)
13. 2-MLCL(16:0/16:0/16:0/0:0) => 2-MLCL(16:0/16:0/16:0/0:0) (the change is not specified)
14. 2-MLCL(16:0/16:0/16:0/0:0) => CL(10:0/15:0/20:1(13Z)/25:1(11Z)); catalysed by transacylase Taz1p (CENPK1137D_1833)

## References
PMID 8196651, PMID 7961476, PMID 15210723, PMID 7476212, PMID 8789261, PMID 9169874, PMID 11544256, PMID 8196765, PMID 24374639, PMID 7608137, PMID 1332308, PMID 8972579, PMID 8203164